AGORA2 Lachnoclostridium nov ERR1022434: Starch and sucrose metabolism
Organism: Lachnoclostridium nov ERR1022434
15 reactions and 6 genes.
Reactions are grouped by the subsystem they have in other AGORA2 strains.

1. Maltodextrin glucosidase (dextrin), EC 3.2.1.20
   Dextrin + 5 H2O => 6 D-glucose  (cytoplasm)
   Genes: ERR1022434.contigs.RAST.CDS.3667

2. glycogen synthase (ADPGlc), EC 2.4.1.21
   ADP alpha-D-glucoside(2-) => ADP + Glycogen + H+  (cytoplasm)
   Genes: ERR1022434.contigs.RAST.CDS.2342 or ERR1022434.contigs.RAST.CDS.2840

3. glycogen phosphorylase
   Glycogen + phosphate => D-Glucose 1-phosphate  (cytoplasm)
   Genes: ERR1022434.contigs.RAST.CDS.1044

4. Glucose-1-phosphate cytidylyltransferase (EC 2.7.7.33)
   CTP + D-Glucose 1-phosphate + H+ <=> CDPglucose + Diphosphate  (cytoplasm)
   Genes: ERR1022434.contigs.RAST.CDS.2434

5. Isomaltose 6-alpha-D-glucanohydrolase, EC 3.2.1.10
   H2O + Isomaltose, Brachiose => 2 D-glucose  (cytoplasm)
   Genes: ERR1022434.contigs.RAST.CDS.3667

6. Amylomaltase (maltotriose), EC 2.4.1.25
   Maltose + maltotriose => D-glucose + Maltotetraose  (cytoplasm)
   Genes: ERR1022434.contigs.RAST.CDS.1853

7. Amylomaltase (maltotetraose), EC 2.4.1.25
   Maltose + Maltotetraose => D-glucose + maltopentaose  (cytoplasm)
   Genes: ERR1022434.contigs.RAST.CDS.1853

8. Amylomaltase (maltopentaose), EC 2.4.1.25
   Maltose + maltopentaose => D-glucose + Maltohexaose  (cytoplasm)
   Genes: ERR1022434.contigs.RAST.CDS.1853

9. Amylomaltase (maltohexaose), EC 2.4.1.25
   Maltose + Maltohexaose => D-glucose + maltoheptaose  (cytoplasm)
   Genes: ERR1022434.contigs.RAST.CDS.1853

10. Maltodextrin glucosidase (maltoheptaose), EC 3.2.1.1
   H2O + maltoheptaose => D-glucose + Maltohexaose  (cytoplasm)
   Genes: ERR1022434.contigs.RAST.CDS.3667

11. Maltodextrin glucosidase (maltohexaose), EC 3.2.1.1
   H2O + Maltohexaose => D-glucose + maltopentaose  (cytoplasm)
   Genes: ERR1022434.contigs.RAST.CDS.3667

12. Maltodextrin glucosidase (maltopentaose), EC 3.2.1.1
   H2O + maltopentaose => D-glucose + Maltotetraose  (cytoplasm)
   Genes: ERR1022434.contigs.RAST.CDS.3667

13. Maltodextrin glucosidase (maltotetraose), EC 3.2.1.1
   H2O + Maltotetraose => D-glucose + maltotriose  (cytoplasm)
   Genes: ERR1022434.contigs.RAST.CDS.3667

14. Maltodextrin Glucosidase (Maltotriose), EC 3.2.1.20
   H2O + maltotriose => D-glucose + Maltose  (cytoplasm)
   Genes: ERR1022434.contigs.RAST.CDS.3667

15. Alpha-Glucosidase, EC 3.2.1.20
   H2O + Maltose => 2 D-glucose  (cytoplasm)
   Genes: ERR1022434.contigs.RAST.CDS.3667

Genes: ERR1022434.contigs.RAST.CDS.1853, ERR1022434.contigs.RAST.CDS.3667, ERR1022434.contigs.RAST.CDS.2434, ERR1022434.contigs.RAST.CDS.1044, ERR1022434.contigs.RAST.CDS.2342, ERR1022434.contigs.RAST.CDS.2840